De Novo Triacylglycerol Biosynthesis TG(10:0/a-17:0/i-15:0) (SMP0108809, PW109852)

Organism: Bos taurus
Category: Metabolic

Summary:
A triglyceride (TG, triacylglycerol, TAG, or triacylglyceride) is an ester derived from glycerol and three fatty acids. Triglycerides are the main constituents of body fat in humans and other animals, as well as vegetable fat. They are also present in the blood to enable the bidirectional transference of adipose fat and blood glucose from the liver, and are a major component of human skin oils (Wikipedia). De novo biosynthesis of triglycerides is also known as the phosphatidic acid pathway, and it is mainly associated with the liver and adipose tissue. All membrane-localized enzymes are coloured dark green in the image. First, dihydroxyacetone phosphate (or glycerone phosphate) from glycolysis is used by the cytosolic enzyme glycerol-3-phosphate dehydrogenase [NAD(+)] to synthesize sn-glycerol 3-phosphate. Second, the mitochondrial outer membrane enzyme glycerol-3-phosphate acyltransferase esterifies an acyl-group to the sn-1 position of sn-glycerol 3-phosphate to form 1-acyl-sn-glycerol 3-phosphate (lysophosphatidic acid or LPA). The next three steps are localized to the endoplasmic reticulum membrane. The enzyme 1-acyl-sn-glycerol-3-phosphate acyltransferase converts LPA into phosphatidic acid (1,2-diacyl-sn-glycerol 3-phosphate) by esterifying an acyl-group to the sn-2 position of the glycerol backbone. Next, magnesium-dependent phosphatidate phosphatase catalyzes the conversion of phosphatidic acid into diacylglycerol. Last, the enzyme diacylglycerol O-acyltransferase synthesizes triacylglycerol from diacylglycerol and a fatty acyl-CoA.

Reactions and transport:
1. NADH + Dihydroxyacetone phosphate + Hydrogen Ion => NAD + Glycerol 3-phosphate; catalyst: Glycerol-3-phosphate dehydrogenase [NAD(+)], cytoplasmic (GPD1)
2. Decanoyl-CoA + Glycerol 3-phosphate => Coenzyme A + LPA(10:0/0:0); catalyst: Dihydroxyacetone phosphate acyltransferase (GNPAT)
3. Transport: LPA(10:0/0:0) [Mitochondrial Outer Membrane] => LPA(10:0/0:0) [Endoplasmic Reticulum Membrane]
4. Anteisoheptadecanoyl-CoA + LPA(10:0/0:0) => Coenzyme A + PA(10:0/a-17:0); catalyst: 1-acyl-sn-glycerol-3-phosphate acyltransferase alpha (AGPAT1)
5. PA(10:0/a-17:0) + Water => DG(10:0/a-17:0/0:0) + Phosphate; catalyst: Lipin 1 (LPIN1)
6. Isopentadecanoyl-CoA + DG(10:0/a-17:0/0:0) => Coenzyme A + TG(10:0/a-17:0/i-15:0); catalyst: Diacylglycerol O-acyltransferase 1 (DGAT1)

Linked pathways:
Glycolysis via Dihydroxyacetone phosphate

Proteins:
Glycerol-3-phosphate dehydrogenase [NAD(+)], cytoplasmic (GPD1, Q5EA88); Dihydroxyacetone phosphate acyltransferase (GNPAT, A4IF87); Lipin 1 (LPIN1, E1BPE8); Diacylglycerol O-acyltransferase 1 (DGAT1, Q8MK44); 1-acyl-sn-glycerol-3-phosphate acyltransferase alpha (AGPAT1, Q95JH2)

Metabolites:
Anteisoheptadecanoyl-CoA; Coenzyme A; DG(10:0/a-17:0/0:0); Decanoyl-CoA; Dihydroxyacetone phosphate; Glycerol 3-phosphate; Hydrogen Ion; Isopentadecanoyl-CoA; LPA(10:0/0:0); NAD; NADH; PA(10:0/a-17:0); Phosphate; TG(10:0/a-17:0/i-15:0); Water